One subsystem of GCA_029023865.1 (dienerlab/2026_strain_course), a genome-scale metabolic model of an organism or community that the file does not name: 4 reactions and 2 genes.

- NADP + Pantoate <-> H+ + NADPH + 2-Dehydropantoate in the cytosol. (R)-Pantoate:NADP+ 2-oxidoreductase (EC 1.1.1.169), encoded by CP118969_1_1414. KEGG R02472; MetaNetX MNXR97779.
- ATP + Pantetheine -> H+ + ADP + Phosphopantetheine in the cytosol. ATP:pantothenate 4'-phosphotransferase (EC 2.7.1.33), encoded by CP118969_1_993. KEGG R02971; MetaNetX MNXR95885.
- ATP + N-Pantothenoylcysteine -> H+ + ADP + (R)-4'-Phosphopantothenoyl-L-cysteine in the cytosol. ATP:pantothenate 4'-phosphotransferase (EC 2.7.1.33), encoded by CP118969_1_993. KEGG R04391; MetaNetX MNXR95866.
- ATP + PAN -> H+ + ADP + 4-phosphopantothenate in the cytosol. ATP:pantothenate 4'-phosphotransferase (EC 2.7.1.33), encoded by CP118969_1_993. KEGG R03018; MetaNetX MNXR103050.

Subsystem: phosphopantothenate biosynthesis I